purine deoxyribonucleosides degradation I in an organism or community that the file does not name
Subsystem of B_thetaiotaomicron_VPI5482 (cumbof/muODE), a genome-scale metabolic model of an organism or community that the file does not name. It holds 13 reactions and 2 genes.

- H+ + H2O + Adenosine → NH3 + Inosine in the cytosol. Adenosine aminohydrolase (EC 3.5.4.4), encoded by NC_004663_1_4502.
- Phosphate + Inosine ⇌ Ribose 1-phosphate + HYXN in the cytosol. inosine:phosphate alpha-D-ribosyltransferase (EC 2.4.2.1), encoded by NC_004663_1_1929 or NC_004663_1_4502.
- Phosphate + Deoxyinosine ⇌ HYXN + deoxyribose-1-phosphate in the cytosol. Deoxyinosine:orthophosphate ribosyltransferase (EC 2.4.2.1), encoded by NC_004663_1_1929 or NC_004663_1_4502.
- Phosphate + Deoxyguanosine ⇌ Guanine + deoxyribose-1-phosphate in the cytosol. Deoxyguanosine:orthophosphate ribosyltransferase (EC 2.4.2.1), encoded by NC_004663_1_1929 or NC_004663_1_4502.
- Phosphate + Guanosine ⇌ Ribose 1-phosphate + Guanine in the cytosol. guanosine:phosphate alpha-D-ribosyltransferase (EC 2.4.2.1), encoded by NC_004663_1_1929 or NC_004663_1_4502.
- Phosphate + Adenosine ⇌ Adenine + Ribose 1-phosphate in the cytosol. Adenosine:phosphate alpha-D-ribosyltransferase (EC 2.4.2.1), encoded by NC_004663_1_1929 or NC_004663_1_4502.
- Phosphate + Deoxyadenosine ⇌ Adenine + deoxyribose-1-phosphate in the cytosol. Deoxyadenosine:orthophosphate ribosyltransferase (EC 2.4.2.1), encoded by NC_004663_1_1929 or NC_004663_1_4502.
- Phosphate + Deoxyuridine ⇌ Uracil + deoxyribose-1-phosphate in the cytosol. deoxyuridine:orthophosphate 2-deoxy-D-ribosyltransferase (EC 2.4.2.1), encoded by NC_004663_1_1929 or NC_004663_1_4502.
- Phosphate + Nebularine ⇌ Ribose 1-phosphate + Purine in the cytosol. purine-nucleoside:phosphate ribosyltransferase (EC 2.4.2.1), encoded by NC_004663_1_1929 or NC_004663_1_4502.
- Phosphate + N-Ribosylnicotinamide → H+ + Ribose 1-phosphate + Nicotinamide in the cytosol. N-Ribosylnicotinamide:orthophosphate ribosyltransferase (EC 2.4.2.1), encoded by NC_004663_1_1929 or NC_004663_1_4502.
- Phosphate + Nicotinate D-ribonucleoside → H+ + Ribose 1-phosphate + Niacin in the cytosol. Nicotinate D-ribonucleoside:orthophosphate ribosyltransferase (EC 2.4.2.1), encoded by NC_004663_1_1929 or NC_004663_1_4502.
- Phosphate + Xanthosine → Ribose 1-phosphate + XAN in the cytosol. Xanthosine:orthophosphate ribosyltransferase (EC 2.4.2.1), encoded by NC_004663_1_1929 or NC_004663_1_4502.
- H+ + H2O + Deoxyadenosine → NH3 + Deoxyinosine in the cytosol. Deoxyadenosine aminohydrolase (EC 3.5.4.4), encoded by NC_004663_1_4502.

Genes: NC_004663_1_4502, NC_004663_1_1929